Membrane Lipid Metabolism in an organism or community that the file does not name
Subsystem of MegaModel for ASV02112;seqs=3053;samples=100 from 1 members (ModelSEED/MicrobiomeNotebooks), a genome-scale metabolic model of an organism or community that the file does not name. It holds 4 reactions and 3 genes.
The model file names no subsystems; reactions are grouped by the subsystem or pathway that their identifiers have in BiGG, VMH, KEGG or MetaCyc, so a group may be only a fragment of its pathway.

1. Acetyl Coenzyme A Carboxylase (ACCOAC), EC 6.4.1.2
   Bicarbonate + Acetyl-CoA + ATP → ADP + Malonyl-CoA + H+ + phosphate  (cytosol)

2. Malonyl Coenzyme A-Acp Transacylase (MCOATA), EC 2.3.1.85
   acyl carrier protein + Malonyl-CoA ⇌ CoA + Malonyl-[acyl-carrier protein]  (cytosol)
   Genes: BLU78_RS03100

3. beta-ketoacyl-ACP synthase (KAS14), EC 2.3.1.41
   Acetyl-ACP + H+ + Malonyl-[acyl-carrier protein] → acyl carrier protein + Acetoacetyl-ACP + CO2  (cytosol)
   Genes: BLU78_RS13465 and BLU78_RS11730

4. Acetyl Coenzyme A Acp Transacylase (ACOATA), EC 2.3.1.38
   acyl carrier protein + Acetyl-CoA ⇌ Acetyl-ACP + CoA  (cytosol)
   Genes: BLU78_RS13465 and BLU78_RS11730